SRR9274845.asm1 (Gibbons-Lab/2021_microbiome_course_data): Nucleotides and nucleic acids
Organism: an organism or community that the file does not name
7 reactions and 3 genes.
The model file names no subsystems; reactions are grouped by the subsystem or pathway that their identifiers have in BiGG, VMH, KEGG or MetaCyc, so a group may be only a fragment of its pathway.

reaction | equation | compartment | EC | gene rule | PMID
3NUCLE1: 3  nucleotidase  3  AMP | 3 AMP + H2O <=> Adenosine + Phosphate | cytosol | 3.1.3.6 | k141_134_4 | -
3NUCLE2: 3  nucleotidase  3  UMP | 3 UMP + H2O <=> Phosphate + Uridine | cytosol | 3.1.3.6 | k141_134_4 | -
3NUCLE3: 3  nucleotidase  3  cMP | 3 CMP + H2O <=> Cytidine + Phosphate | cytosol | 3.1.3.6 | k141_134_4 | -
3NUCLE4: 3  nucleotidase  guanosine 3  phosphate | Guanosine 3 phosphate + H2O <=> Guanosine + Phosphate | cytosol | 3.1.3.6 | k141_134_4 | -
ADADir: Deoxycytidine kinase | ATP + Deoxycytidine => ADP + DCMP + H+ | cytosol | 2.7.1.145, 2.7.1.213, 2.7.1.74 | k141_77_18 | -
PRFGS_1: Phosphoribosylformylglycinamidine synthase | ATP + N2-Formyl-N1-(5-phospho-D-ribosyl)glycinamide + L-Glutamine + H2O => ADP + 2-(Formamido)-N1-(5-phospho-D-ribosyl)acetamidine + L-Glutamate + 2 H+ + Phosphate | cytosol | 6.3.5.3 | k141_97_71 | -
URIC: Uricase | 2 H2O + O2 + Urate => Allantoin + CO2 + Hydrogen peroxide | cytosol | 1.7.3.3 | - | -

Genes: k141_134_4, k141_77_18, k141_97_71